Mycobacterium tuberculosis iNJ661v (igemuoftATG/fba-database): genome-scale metabolic model of Mycobacterium tuberculosis
File Mycobacterium tuberculosis iNJ661v.json in the GitHub repository igemuoftATG/fba-database.

The model has 1049 reactions, 934 metabolites and 663 genes. Metabolites by compartment: cytosol 742, extracellular space 192.

Subsystems (reactions, genes):
- Membrane Metabolism: 103, 47
- Transport: 101, 61
- Exchange: 99, 0
- Fatty Acid Metabolism: 90, 54
- Cofactor Metabolism: 58, 43
- Purine Metabolism: 49, 59
- Pyrimidine Metabolism: 41, 19
- Sugar Metabolism: 37, 35
- Nucleotide Sugar Metabolism: 37, 15
- Redox Metabolism: 35, 43
- Peptidoglycan Metabolism: 31, 15
- Porphyrin Metabolism: 26, 22
- Other Amino Acid Metabolism: 24, 15
- Glycolysis: 23, 30
- Pantothenate and CoA Metabolism: 20, 19
- Citric Acid Cycle: 19, 29
- Folate Metabolism: 19, 13
- Phenylalanine Tyrosine Tryptophan Metabolism: 19, 18
- Ubiquinone Metabolism: 18, 21
- Glutamate Metabolism: 17, 22
- Pyruvate Metabolism: 17, 15
- Polyprenyl Metabolism: 17, 13
- Methionine Metabolism: 16, 13
- Glycine Serine and Threonine Metabolism: 16, 16
- Valine Leucine and Isoleucine Metabolism: 14, 12
- Arginine and Proline Metabolism: 12, 6
- Alanine and Aspartate Metabolism: 11, 8
- Pentose Phosphate Pathway: 11, 12
- Riboflavin Metabolism: 10, 9
- Histidine Metabolism: 10, 10
- Urea Cycle: 9, 7
- Glyoxylate Metabolism: 9, 6
- Biotin Metabolism: 8, 6
- Lysine Metabolism: 7, 7
- Miscellaneous: 5, 4
- Cysteine Metabolism: 5, 7
- Thiamine Metabolism: 3, 3
- Methylcitrate Cycle: 3, 5

Biomass reaction biomass composition for Mycobacterium tuberculosis v 01   60 atp: 0.00581 Phosphatidylglycerol-dimethylstearoyl-C190 [cytosol] + 0.205827 L-Valine [cytosol] + 1e-06 Quinolinate [cytosol] + 1e-06 Sodium [cytosol] + 0.005859 cardiolipin-dihexadecanoyl-dimethylstearoyl [cytosol] + 0.00797 Trehalose [cytosol] + 1e-06 decaprenylphosphoryl-beta-D-arabinofuranose [cytosol] + 0.003492 dAMP [cytosol] + 1e-06 Thiamin [cytosol] + 0.020124 L-Tryptophan [cytosol] + 0.003653 dTMP [cytosol] + 0.03909 L-Lysine [cytosol] + 0.015676 Arachidic-acid [cytosol] + 0.0011 tetramycolyl-hexaarabinoside-tdm1-tdm3-tre-Mtb [cytosol] + 1e-06 Pantetheine-4-phosphate [cytosol] + 0.001266 phosphatidylinositol-mannoside-penta-mannose-tuberculosis [cytosol] + 0.090007 L-Glutamate [cytosol] + 0.001402 mycobactin-S [cytosol] + 0.006474 trehalose-2-sulfate [cytosol] + 0.00613 Phosphatidylglycerol-hexadecanoyl-methylstearoyl [cytosol] + 0.001097 tetramycolyl-hexaarabinoside-tdm2-tdm3-tre-Mtb [cytosol] + 0.01094 Hexadecenoate-n-C161 [cytosol] + 0.001335 acyl-phosphatidylinositol-mannoside-tri-mannose-tuberculosis [cytosol] + 0.006798 1-2-sn-glycerol-3-phosphate [cytosol] + 0.138034 L-Proline [cytosol] + 60 ATP [cytosol] + 0.087731 L-Isoleucine [cytosol] + 0.001403 phosphatidylinositol-mannoside-tetra-mannose-tuberculosis [cytosol] + 0.034889 L-Methionine [cytosol] + 0.006659 dGMP [cytosol] + 0.001274 di-acyl-phosphatidylinositol-mannoside-di-mannose-tuberculosis [cytosol] + 1e-06 phenol-phthiocerol-dimycocerosate-Mtb [extracellular space] + 0.000263 phenol-phthiocerol-dimycocerosate-Mtb [cytosol] + 0.034837 octadecanoate-n-C180 [cytosol] + 0.001154 phosphatidylinositol-mannoside-hexa-mannose-tuberculosis [cytosol] + 0.040617 L-Histidine [cytosol] + 0.131604 UMP [cytosol] + 0.001176 tetra-acyl-trehalose [cytosol] + 0.001104 tetramycolyl-hexaarabinoside-tdm1-tdm4-tre-Mtb [cytosol] + 0.055474 D-Galactose [cytosol] + 0.003365 methoxy-mycolate-1-cyclopropanated-ring [cytosol] + 1e-06 D-Xylose [cytosol] + 0.001106 tetramycolyl-hexaarabinoside-tdm1-tdm2-tre-Mtb [cytosol] + 1e-06 Biotinyl-5-AMP [cytosol] + 1e-06 Hydroxymethylbilane [cytosol] + 0.120416 L-Arginine [cytosol] + 1e-06 5-6-7-8-Tetrahydrofolate [cytosol] + 0.00724 1-2-dihexadecanoyl-sn-glycerol-3-phosphate [cytosol] + 0.000977 Undecaprenyl-diphospho-N-glycolylmuramoyl-N-acetylglucosamine-L-ala-D-glu-meso-2-6-diaminopimeloyl-D-ala-D-ala [cytosol] + 0.048102 L-Phenylalanine [cytosol] + 0.163152 D-Glucose [cytosol] + 0.243651 GMP [cytosol] + 0.05812 L-Glutamine [cytosol] + 0.000273 phthiocerol-dimycocerosate-A-Mtb [cytosol] + 0.095802 10-methylstearic-acid [cytosol] + 1e-06 phthiocerol-dimycocerosate-A-Mtb [extracellular space] + 0.000986 Undecaprenyl-diphospho-N-acetylmuramoyl-N-acetylglucosamine-L-ala-D-glu-meso-2-6-diaminopimeloyl-D-ala-D-ala [cytosol] + 0.001681 acyl-phosphatidylinositol-mannoside-tuberculosis [cytosol] + 0.002076 phosphatidylinositol-mannoside-tuberculosis [cytosol] + 0.001488 acyl-phosphatidylinositol-mannoside-di-mannose-tuberculosis [cytosol] + 0.001573 phosphatidylinositol-mannoside-tri-mannose-tuberculosis [cytosol] + 0.135712 L-Threonine [cytosol] + 0.001211 acyl-phosphatidylinositol-mannoside-tetra-mannose-tuberculosis [cytosol] + 0.002793 UDP-N-acetylmuramate [cytosol] + 1e-06 D-Glucosamine-6-phosphate [cytosol] + 0.204706 L-Leucine [cytosol] + 0.006487 Phosphatidylglycerol-dihexadecanoyl-n-C160 [cytosol] + 0.235152 Hexadecanoate-n-C160 [cytosol] + 0.004061 phosphatidylethanolamine-dihexadecanoyl-n-C160 [cytosol] + 0.120308 L-Aspartate [cytosol] + 0.250951 CMP [cytosol] + 0.021723 D-Ribose [cytosol] + 0.006491 alpha-alpha-Trehalose-6-phosphate [cytosol] + 0.001498 iron-III-chelated-carboxymycobactin-T-R8-carbon-final-carbon-is-carboxyl-group [cytosol] + 0.335808 Glycine [cytosol] + 0.01885 peptidoglycan-subunit-for-Mycobacterium-tuberculosis [cytosol] + 0.095065 D-Mannose [cytosol] + 1e-06 decaprenylphosphoryl-beta-D-5-phosphoribose [cytosol] + 0.031756 L-Tyrosine [cytosol] + 0.000731 arabinan-arabinofuranose-galactofuranosyl-30-rhamanosyl-N-acetylglucosamyl-undecaprenyl-diphosphate-M-tb [cytosol] + 0.001251 penta-acyl-trehalose [cytosol] + 0.001137 sulfonated-tetra-acyl-trehalose [cytosol] + 0.058352 hexacosanoate-n-C260 [cytosol] + 0.006407 1-2-sn-glycerol-3-phosphate [cytosol] + 0.003338 keto-mycolate-2-cyclopropanated-rings [cytosol] + 0.025359 Glycerol [cytosol] + 0.047699 L-Asparagine [cytosol] + 0.00179 phosphatidylinositol-mannoside-di-mannose-tuberculosis [cytosol] + 1e-06 potassium [cytosol] + 60 H2O [cytosol] + 1e-06 Undecaprenyl-diphosphate [cytosol] + 0.011003 mycolate-2-cyclopropanated-rings [cytosol] + 0.001008 Undecaprenyl-diphospho-N-acetylmuramoyl-N-acetylglucosamine-L-alanyl-D-glutamyl-L-lysyl-D-alanyl-D-alanine [cytosol] + 0.230181 N-Acetyl-D-glucosamine-1-phosphate [cytosol] + 0.006663 dCMP [cytosol] + 0.001184 phenolic-glycolipid-Mtb [cytosol] + 1e-06 5-Formyltetrahydrofolate [cytosol] + 0.022 L-Cysteine [cytosol] + 1e-06 7-8-Dihydrofolate [cytosol] + 0.139026 AMP [cytosol] + 0.01885 peptidoglycan-subunit-for-Mycobacterium-tuberculosis [cytosol] + 0.405957 L-Alanine [cytosol] + 0.012193 tetradecanoate-n-C140 [cytosol] + 0.001008 Undecaprenyl-diphospho-N-acetylmuramoyl-N-acetylglucosamine-L-alanyl-gamma-D-glutamyl-L-lysyl-D-alanyl-D-alanine [cytosol] + 0.009849 octadecenoate-n-C181 [cytosol] + 0.003291 keto-mycolate-1-cyclopropanated-rings [cytosol] + 0.006453 phenol-palmitic-acid [cytosol] + 1e-06 Protoheme [cytosol] + 0.00784 methyl-behenic-acid [cytosol] + 0.143397 L-Serine [cytosol] => 60 Phosphate [cytosol] + 60 H [cytosol] + 60 ADP [cytosol]